Path2Models BMID000000142594: Fatty acid biosynthesis
Organism: Pseudomonas aeruginosa B136-33
43 reactions and 27 genes.
The model assigns no subsystems; reactions are grouped by the KEGG pathway of their KEGG reaction, so a group may be only a fragment of its pathway. Arrows are two-way because the pipeline did not curate directions.

reaction | equation | compartment | EC | gene rule | PMID
R07765 | H(+) + NADH(2-) + (2E)-Octadecenoyl-[acp] <-> Octadecanoyl-[acyl-carrier protein] + NAD(+) | intracellular | 1.3.1.93 | G655_16125 | -
Hexadecanoyl-[acyl-carrier protein]:malonyl-CoA C-acyltransferase(decarboxylating, oxoacyl- and enoyl-reducing) | H(+) + NADH(2-) + trans-Hexadec-2-enoyl-[acp] <-> NAD(+) + palmitoyl-[acyl-carrier protein] | intracellular | 1.3.1.9, 2.3.1.86 | G655_16125 | -
R07762 | CO(2) + 3-Oxostearoyl-[acp] + holo-[acyl-carrier protein] <-> carboxyacetyl-[acyl-carrier protein] + palmitoyl-[acyl-carrier protein] | intracellular | 2.3.1.179, 2.3.1.199, 2.3.1.41 | G655_09965 or G655_18315 or G655_00505 or G655_17165 | -
Hexadecanoyl-[acyl-carrier protein:malonyl-CoA C-acyltransferase(decarboxylating, oxoacyl- and enoyl-reducing and thioester-hydrolysing) | H(+) + trans-Hexadec-2-enoyl-[acp] + NADPH <-> NADP(+) + palmitoyl-[acyl-carrier protein] | intracellular | 1.3.1.10, 2.3.1.85 | G655_16125 | -
R07763 | H(+) + 3-Oxostearoyl-[acp] + NADPH <-> 3-Hydroxyoctadecanoyl-[acp] + NADP(+) | intracellular | 1.1.1.100 | G655_00920 or G655_04235 or G655_09955 or G655_16020 or G655_17865 or G655_22575 or G655_25215 or G655_29035 | -
R07764 | H2O + (2E)-Octadecenoyl-[acp] <-> 3-Hydroxyoctadecanoyl-[acp] | intracellular | 4.2.1.134 | G655_06570 | -
(3R)-3-Hydroxypalmitoyl-[acyl-carrier-protein]:NADP+ oxidoreductase | H(+) + 3-oxopalmitoyl-[acyl-carrier protein] + NADPH <-> (3R)-3-Hydroxypalmitoyl-[acyl-carrier protein] + NADP(+) | intracellular | 1.1.1.100, 2.3.1.85, 2.3.1.86 | G655_00920 or G655_04235 or G655_09955 or G655_16020 or G655_17865 or G655_22575 or G655_25215 or G655_29035 | -
(3R)-3-Hydroxypalmitoyl-[acyl-carrier-protein] hydro-lyase | H2O + trans-Hexadec-2-enoyl-[acp] <-> (3R)-3-Hydroxypalmitoyl-[acyl-carrier protein] | intracellular | 2.3.1.85, 2.3.1.86, 4.2.1.59, 4.2.1.61 | G655_06570 or G655_17160 | -
(3R)-3-Hydroxytetradecanoyl-[acyl-carrier-protein]:NADP+ oxidoreductase | H(+) + 3-Oxotetradecanoyl-[acp] + NADPH <-> (3R)-3-Hydroxytetradecanoyl-[acyl-carrier protein] + NADP(+) | intracellular | 1.1.1.100, 2.3.1.85, 2.3.1.86 | G655_00920 or G655_04235 or G655_09955 or G655_16020 or G655_17865 or G655_22575 or G655_25215 or G655_29035 | -
(3R)-3-Hydroxypalmitoyl-[acyl-carrier-protein] hydro-lyase | H2O + trans-Tetradec-2-enoyl-[acp] <-> (3R)-3-Hydroxytetradecanoyl-[acyl-carrier protein] | intracellular | 2.3.1.85, 2.3.1.86, 4.2.1.59, 4.2.1.61 | G655_06570 or G655_17160 | -
(3R)-3-Hydroxydodecanoyl-[acyl-carrier-protein]:NADP+ oxidoreductase | H(+) + 3-Oxododecanoyl-[acp] + NADPH <-> (R)-3-Hydroxydodecanoyl-[acp] + NADP(+) | intracellular | 1.1.1.100, 2.3.1.85, 2.3.1.86 | G655_00920 or G655_04235 or G655_09955 or G655_16020 or G655_17865 or G655_22575 or G655_25215 or G655_29035 | -
(3R)-3-Hydroxybutanoyl-[acyl-carrier-protein] hydro-lyase | H2O + trans-Dodec-2-enoyl-[acp] <-> (R)-3-Hydroxydodecanoyl-[acp] | intracellular | 2.3.1.85, 2.3.1.86, 4.2.1.58, 4.2.1.59, 4.2.1.60, 4.2.1.61 | G655_06570 or G655_17160 | -
(3R)-3-Hydroxydecanoyl-[acyl-carrier-protein]:NADP+ oxidoreductase | H(+) + 3-Oxodecanoyl-[acp] + NADPH <-> (3R)-3-Hydroxydecanoyl-[acyl-carrier protein] + NADP(+) | intracellular | 1.1.1.100, 2.3.1.85, 2.3.1.86 | G655_00920 or G655_04235 or G655_09955 or G655_16020 or G655_17865 or G655_22575 or G655_25215 or G655_29035 | -
(3R)-3-Hydroxybutanoyl-[acyl-carrier-protein] hydro-lyase | H2O + trans-Dec-2-enoyl-[acp] <-> (3R)-3-Hydroxydecanoyl-[acyl-carrier protein] | intracellular | 2.3.1.85, 2.3.1.86, 4.2.1.58, 4.2.1.59, 4.2.1.60, 4.2.1.61 | G655_06570 or G655_17160 | -
(3R)-3-Hydroxyoctanoyl-[acyl-carrier-protein]:NADP+ oxidoreductase | H(+) + 3-Oxooctanoyl-[acp] + NADPH <-> (3R)-3-Hydroxyoctanoyl-[acyl-carrier protein] + NADP(+) | intracellular | 1.1.1.100, 2.3.1.85, 2.3.1.86 | G655_00920 or G655_04235 or G655_09955 or G655_16020 or G655_17865 or G655_22575 or G655_25215 or G655_29035 | -
(3R)-3-Hydroxybutanoyl-[acyl-carrier-protein] hydro-lyase | H2O + trans-Oct-2-enoyl-[acp] <-> (3R)-3-Hydroxyoctanoyl-[acyl-carrier protein] | intracellular | 2.3.1.85, 2.3.1.86, 4.2.1.58, 4.2.1.59, 4.2.1.61 | G655_06570 or G655_17160 | -
(3R)-3-Hydroxyhexanoyl-[acyl-carrier-protein]:NADP+ oxidoreductase | H(+) + 3-Oxohexanoyl-[acp] + NADPH <-> (R)-3-Hydroxyhexanoyl-[acp] + NADP(+) | intracellular | 1.1.1.100, 2.3.1.85, 2.3.1.86 | G655_00920 or G655_04235 or G655_09955 or G655_16020 or G655_17865 or G655_22575 or G655_25215 or G655_29035 | -
(3R)-3-Hydroxybutanoyl-[acyl-carrier-protein] hydro-lyase | H2O + trans-Hex-2-enoyl-[acp] <-> (R)-3-Hydroxyhexanoyl-[acp] | intracellular | 2.3.1.85, 2.3.1.86, 4.2.1.58, 4.2.1.59 | G655_06570 or G655_17160 | -
(3R)-3-Hydroxybutanoyl-[acyl-carrier protein]:NADP+ oxidoreductase | H(+) + acetoacetyl-[acyl-carrier protein] + NADPH <-> NADP(+) + (3R)-3-Hydroxybutanoyl-[acyl-carrier protein] | intracellular | 1.1.1.100, 2.3.1.85, 2.3.1.86 | G655_00920 or G655_04235 or G655_09955 or G655_16020 or G655_17865 or G655_22575 or G655_25215 or G655_29035 | -
(3R)-3-Hydroxybutanoyl-[acyl-carrier-protein] hydro-lyase | H2O + But-2-enoyl-[acyl-carrier protein] <-> (3R)-3-Hydroxybutanoyl-[acyl-carrier protein] | intracellular | 4.2.1.58, 4.2.1.59 | G655_06570 or G655_17160 | -
Tetradecanoyl-[acyl-carrier protein]:malonyl-CoA C-acyltransferase(decarboxylating, oxoacyl- and enoyl-reducing and thioester-hydrolysing) | H(+) + trans-Tetradec-2-enoyl-[acp] + NADPH <-> NADP(+) + myristoyl-[acyl-carrier protein] | intracellular | 1.3.1.10, 2.3.1.85 | G655_16125 | -
Tetradecanoyl-[acyl-carrier protein]:malonyl-[acyl-carrier-protein] C-acyltransferase (decarboxylating) | CO(2) + 3-oxopalmitoyl-[acyl-carrier protein] + holo-[acyl-carrier protein] <-> carboxyacetyl-[acyl-carrier protein] + myristoyl-[acyl-carrier protein] | intracellular | 2.3.1.179, 2.3.1.180, 2.3.1.41, 2.3.1.85, 2.3.1.86 | G655_09965 or G655_18315 or G655_00505 or G655_17165 | -
Acyl-[acyl-carrier-protein]:malonyl-[acyl-carrier-protein] C-acyltransferase (decarboxylating) | acetyl-[acyl-carrier protein] + carboxyacetyl-[acyl-carrier protein] <-> acetoacetyl-[acyl-carrier protein] + CO(2) + holo-[acyl-carrier protein] | intracellular | 2.3.1.179, 2.3.1.180, 2.3.1.41, 2.3.1.85, 2.3.1.86 | G655_08095 or G655_19830 or G655_20305 or G655_00505 or G655_17165 or G655_09965 or G655_18315 | -
acetyl-CoA:[acyl-carrier-protein] S-acetyltransferase | CoA + acetyl-[acyl-carrier protein] <-> acetyl-CoA(4-) + holo-[acyl-carrier protein] | intracellular | 2.3.1.179, 2.3.1.180, 2.3.1.38, 2.3.1.41, 2.3.1.85, 2.3.1.86 | G655_08095 or G655_19830 or G655_20305 | -
dodecanoyl-[acyl-carrier-protein]:malonyl-[acyl-carrier-protein] C-acyltransferase (decarboxylating) | CO(2) + 3-Oxotetradecanoyl-[acp] + holo-[acyl-carrier protein] <-> carboxyacetyl-[acyl-carrier protein] + a dodecanoyl-[acp] | intracellular | 2.3.1.179, 2.3.1.180, 2.3.1.41, 2.3.1.85, 2.3.1.86 | G655_09965 or G655_18315 or G655_00505 or G655_17165 | -
Dodecanoyl-[acyl-carrier protein]:malonyl-CoA C-acyltransferase(decarboxylating, oxoacyl- and enoyl-reducing) | H(+) + NADH(2-) + trans-Dodec-2-enoyl-[acp] <-> a dodecanoyl-[acp] + NAD(+) | intracellular | 1.3.1.9, 2.3.1.86 | G655_16125 | -
Dodecanoyl-[acyl-carrier protein]: malonyl-CoA C-acyltransferase(decarboxylating, oxoacyl- and enoyl-reducing and thioester-hydrolysing) | H(+) + trans-Dodec-2-enoyl-[acp] + NADPH <-> NADP(+) + a dodecanoyl-[acp] | intracellular | 1.3.1.10, 2.3.1.85 | G655_16125 | -
Decanoyl-[acyl-carrier protein]:malonyl-CoA C-acyltransferase(decarboxylating, oxoacyl- and enoyl-reducing and thioester-hydrolysing) | H(+) + trans-Dec-2-enoyl-[acp] + NADPH <-> decanoyl-[acyl-carrier protein] + NADP(+) | intracellular | 1.3.1.10, 2.3.1.85 | G655_16125 | -
Decanoyl-[acyl-carrier protein]:malonyl-[acyl-carrier-protein] C-acyltransferase (decarboxylating) | CO(2) + 3-Oxododecanoyl-[acp] + holo-[acyl-carrier protein] <-> decanoyl-[acyl-carrier protein] + carboxyacetyl-[acyl-carrier protein] | intracellular | 2.3.1.179, 2.3.1.180, 2.3.1.41, 2.3.1.85, 2.3.1.86 | G655_09965 or G655_18315 or G655_00505 or G655_17165 | -
Decanoyl-[acyl-carrier protein]:malonyl-CoA C-acyltransferase(decarboxylating, oxoacyl- and enoyl-reducing) | H(+) + NADH(2-) + trans-Dec-2-enoyl-[acp] <-> decanoyl-[acyl-carrier protein] + NAD(+) | intracellular | 1.3.1.9, 2.3.1.86 | G655_16125 | -
Tetradecanoyl-[acyl-carrier protein]:malonyl-CoA C-acyltransferase(decarboxylating, oxoacyl- and enoyl-reducing) | H(+) + NADH(2-) + trans-Tetradec-2-enoyl-[acp] <-> myristoyl-[acyl-carrier protein] + NAD(+) | intracellular | 1.3.1.9, 2.3.1.86 | G655_16125 | -
Octanoyl-[acyl-carrier protein]:malonyl-CoA C-acyltransferase(decarboxylating, oxoacyl- and enoyl-reducing) | H(+) + NADH(2-) + trans-Oct-2-enoyl-[acp] <-> NAD(+) + octanoyl-[acyl-carrier protein] | intracellular | 1.3.1.9, 2.3.1.86 | G655_16125 | -
Hexanoyl-[acyl-carrier protein]:malonyl-CoA C-acyltransferase(decarboxylating, oxoacyl- and enoyl-reducing) | H(+) + NADH(2-) + trans-Hex-2-enoyl-[acp] <-> Hexanoyl-[acp] + NAD(+) | intracellular | 1.3.1.9, 2.3.1.86 | G655_16125 | -
hexanoyl-[acyl-carrier protein]:malonyl-[acyl-carrier-protein] C-acyltransferase (decarboxylating) | CO(2) + 3-Oxooctanoyl-[acp] + holo-[acyl-carrier protein] <-> carboxyacetyl-[acyl-carrier protein] + Hexanoyl-[acp] | intracellular | 2.3.1.179, 2.3.1.180, 2.3.1.41, 2.3.1.85, 2.3.1.86 | G655_09965 or G655_18315 or G655_00505 or G655_17165 | -
Hexanoyl-[acyl-carrier protein]:oxoacyl- and enoyl-reducing and thioester-hydrolysing) | H(+) + trans-Hex-2-enoyl-[acp] + NADPH <-> Hexanoyl-[acp] + NADP(+) | intracellular | 1.3.1.10, 2.3.1.85 | G655_16125 | -
Octanoyl-[acyl-carrier protein]:malonyl-CoA C-acyltransferase(decarboxylating, oxoacyl- and enoyl-reducing and thioester-hydrolysing) | H(+) + trans-Oct-2-enoyl-[acp] + NADPH <-> NADP(+) + octanoyl-[acyl-carrier protein] | intracellular | 1.3.1.10, 2.3.1.85 | G655_16125 | -
Butyryl-[acyl-carrier protein]:malonyl-CoA C-acyltransferase(decarboxylating, oxoacyl- and enoyl-reducing and thioester-hydrolysing) | H(+) + But-2-enoyl-[acyl-carrier protein] + NADPH <-> Butyryl-[acp] + NADP(+) | intracellular | 1.3.1.10 | G655_16125 | -
butyryl-[acyl-carrier protein]:malonyl-[acyl-carrier-protein] C-acyltransferase (decarboxylating) | CO(2) + 3-Oxohexanoyl-[acp] + holo-[acyl-carrier protein] <-> carboxyacetyl-[acyl-carrier protein] + Butyryl-[acp] | intracellular | 2.3.1.179, 2.3.1.180, 2.3.1.41, 2.3.1.85, 2.3.1.86 | G655_09965 or G655_18315 or G655_00505 or G655_17165 | -
Butyryl-[acyl-carrier protein]:malonyl-CoA C-acyltransferase(decarboxylating, oxoacyl- and enoyl-reducing) | H(+) + NADH(2-) + But-2-enoyl-[acyl-carrier protein] <-> Butyryl-[acp] + NAD(+) | intracellular | 1.3.1.9, 2.3.1.86 | G655_16125 | -
Octanoyl-[acyl-carrier protein]:malonyl-[acyl-carrier-protein] C-acyltransferase (decarboxylating) | CO(2) + 3-Oxodecanoyl-[acp] + holo-[acyl-carrier protein] <-> carboxyacetyl-[acyl-carrier protein] + octanoyl-[acyl-carrier protein] | intracellular | 2.3.1.179, 2.3.1.180, 2.3.1.41, 2.3.1.85, 2.3.1.86 | G655_09965 or G655_18315 or G655_00505 or G655_17165 | -
Malonyl-CoA:[acyl-carrier-protein] S-malonyltransferase | CoA + carboxyacetyl-[acyl-carrier protein] <-> malonyl-CoA(5-) + holo-[acyl-carrier protein] | intracellular | 2.3.1.0, 2.3.1.39, 2.3.1.85, 2.3.1.86 | G655_09950 or G655_01055 | -
Acetyl-CoA:carbon-dioxide ligase (ADP-forming) | H(+) + malonyl-CoA(5-) + ADP + phosphate <-> acetyl-CoA(4-) + ATP + bicarbonate | intracellular | 6.4.1.2 | G655_02505 or G655_06600 or G655_09235 or G655_25565 or G655_25570 | -
Palmitate:CoA ligase (AMP-forming) | diphosphate(3-) + AMP + palmitoyl-CoA <-> palmitate + CoA + ATP | intracellular | 6.2.1.12, 6.2.1.3 | G655_08275 or G655_08280 | -